One subsystem of Plasmodium knowlesi strain H_GCF_000006355.2.seed (wupeng1998/PEAR), a genome-scale metabolic model of Plasmodium knowlesi strain H: 12 reactions and 3 genes.
The model file names no subsystems; reactions are grouped by the subsystem or pathway that their identifiers have in BiGG, VMH, KEGG or MetaCyc, so a group may be only a fragment of its pathway.

- ATP + Propionyl-CoA + H2CO3 -> ADP + Phosphate + H+ + D-methylmalonyl-CoA in the cytosol. Propanoyl-CoA:carbon-dioxide ligase (ADP-forming) (EC 6.4.1.3), encoded by XP_002261730.1.
- Dihydrolipoamide + Isobutyryl-CoA <-> CoA + S-(2-Methylpropionyl)-dihydrolipoamide in the cytosol. 2-methylpropanoyl-CoA:enzyme N6-(dihydrolipoyl)lysine S-(2-methylpropanoyl)transferase (EC 2.3.1.168), encoded by XP_002259011.1.
- Lipoamide + 2-Methyl-1-hydroxypropyl-TPP <-> TPP + S-(2-Methylpropionyl)-dihydrolipoamide in the cytosol. rxn07431 (EC 1.2.4.4), encoded by XP_002259771.1.
- TPP + H+ + 3MOP -> CO2 + 2-Methyl-1-hydroxybutyl-TPP in the cytosol. rxn07434 (EC 1.2.4.4), encoded by XP_002259771.1.
- Lipoamide + 2-Methyl-1-hydroxybutyl-TPP <-> TPP + S-(2-Methylbutanoyl)-dihydrolipoamide-E in the cytosol. rxn07435 (EC 1.2.4.4), encoded by XP_002259771.1.
- Lipoamide + 3-Methyl-1-hydroxybutyl-TPP <-> TPP + S-(3-Methylbutanoyl)-dihydrolipoamide-E in the cytosol. rxn07433 (EC 1.2.4.4), encoded by XP_002259771.1.
- TPP + H+ + 3-Methyl-2-oxobutanoate -> CO2 + 2-Methyl-1-hydroxypropyl-TPP in the cytosol. rxn07430 (EC 1.2.4.4), encoded by XP_002259771.1.
- TPP + H+ + 4MOP -> CO2 + 3-Methyl-1-hydroxybutyl-TPP in the cytosol. rxn07432 (EC 1.2.4.4), encoded by XP_002259771.1.
- Dihydrolipoamide + Isovaleryl-CoA <-> CoA + S-(3-Methylbutanoyl)-dihydrolipoamide-E in the cytosol. 3-methylbutanoyl-CoA:enzyme N6-(dihydrolipoyl)lysine S-(3-methylbutanoyl)transferase (EC 2.3.1.168), encoded by XP_002259011.1.
- Dihydrolipoamide + 2-Methylbutyryl-CoA <-> CoA + S-(2-Methylbutanoyl)-dihydrolipoamide-E in the cytosol. (S)-2-methylbutanoyl-CoA:enzyme N6-(dihydrolipoyl)lysine S-(2-methylbutanoyl)transferase (EC 2.3.1.168), encoded by XP_002259011.1.
- NADH + NH3 + H+ + 3-Methyl-2-oxobutanoate -> H2O + NAD + L-Valine in the cytosol. L-Valine:NAD+ oxidoreductase(deaminating) (EC 1.4.1.-, 1.4.1.23, 1.4.1.9), no gene assigned.
- NADH + NH3 + H+ + 4MOP -> H2O + NAD + L-Leucine in the cytosol. L-leucine:NAD+ oxidoreductase(deaminating) (EC 1.4.1.9), no gene assigned.

Subsystem: Valine, leucine and isoleucine degradation